AGORA2 Salmonella enterica subsp enterica serovar Enteritidis str CDC 2010K 1566: Valine, leucine, and isoleucine metabolism
Organism: Salmonella enterica subsp enterica serovar Enteritidis str CDC 2010K 1566
31 reactions and 33 genes.

- 2 isobutyryl-CoA(4-) + O2 -> 2 2-Methylprop-2-enoyl-CoA + 2 H2O in the cytosol. acyl-CoA dehydrogenase (Isobutiryl-CoA) (EC 1.3.8.1), encoded by SEEE1566_RS29175.
- FAD + isobutyryl-CoA(4-) <-> 2-Methylprop-2-enoyl-CoA + FADH2 in the cytosol. 2-Methylpropanoyl-coa[c]:(acceptor) 2,3-oxidoreductase (EC 1.3.8.1, 1.3.8.7, 1.3.99.12), encoded by SEEE1566_RS36580.
- (R)-2,3-Dihydroxy-3-methylbutanoate -> 3-methyl-2-oxobutanoate + H2O in the cytosol. dihydroxy-acid dehydratase (2,3-dihydroxy-3-methylbutanoate) (EC 4.2.1.9), encoded by 882875.3.7.peg or 882875.3.989.peg.
- 3-Carboxy-3-hydroxy-4-methylpentanoate + CoA + H+ <-> 3-methyl-2-oxobutanoate + Acetyl-CoA + H2O in the cytosol. 3-methyl-2-oxobutanoate synthase (EC 2.3.3.13, 4.1.3.12), encoded by 882875.3.3026.peg.
- 2-Oxoglutarate + L-valine <-> 3-methyl-2-oxobutanoate + L-glutamate in the cytosol. Valine Transaminase (EC 2.6.1.42, 2.6.1.6), encoded by 882875.3.6_18.peg.
- Pyruvate + L-valine <-> 3-methyl-2-oxobutanoate + L-alanine in the cytosol. Valine-pyruvate aminotransferase, reversible (EC 2.6.1.66), encoded by 882875.3.841.peg.
- 2-Oxoglutarate + L-isoleucine <-> 3-methyl-2-oxopentanoate + L-glutamate in the cytosol. Isoleucine Transaminase (EC 2.6.1.42), encoded by 882875.3.6_18.peg.
- 3-methyl-2-oxopentanoate + CoA + NAD+ -> 2-methylbutanoyl-CoA(4-) + CO2 + NADH in the cytosol. 2-oxoisovalerate dehydrogenase (acylating; 3-methyl-2-oxopentanoate) (EC 1.2.1.25), no gene assigned.
- 2-methylbutanoyl-CoA(4-) + FAD <-> 2-methylcrotonoyl-CoA(4-) + FADH2 in the cytosol. (S)-2-methylbutanoyl-coa[c]:acceptor 2,3-oxidoreductase (EC 1.3.8.1, 1.3.8.7, 1.3.99.12), encoded by SEEE1566_RS36580.
- 2 2-methylbutanoyl-CoA(4-) + O2 -> 2 2-methylcrotonoyl-CoA(4-) + 2 H2O in the cytosol. (S)-2-methylbutanoyl-CoA:oxygen 2,3-oxidoreductase (EC 1.3.8.1), encoded by SEEE1566_RS29175.
- 2-Oxoglutarate + L-leucine <-> 4-methyl-2-oxopentanoate + L-glutamate in the cytosol. Leucine Transaminase (EC 2.6.1.42, 2.6.1.6, 2.6.1.67), encoded by 882875.3.6_18.peg.
- 4-methyl-2-oxopentanoate + CoA + NAD+ <-> CO2 + Isovaleryl-CoA + NADH in the cytosol. 2-oxoisovalerate dehydrogenase (acylating; 4-methyl-2-oxopentaoate) (EC 1.2.1.25), no gene assigned.
- 3-hydroxy-2-methylpropanoate + NAD+ -> 2-methyl-3-oxopropanoate + H+ + NADH in the cytosol. 3 hydroxyisobutyrate dehydrogenase (EC 1.1.1.31), encoded by SEEE1566_RS27610 or SEEE1566_RS24670.
- D-erythro-3-Methylmalate + NAD+ -> 2-Oxobutanoate + CO2 + NADH in the cytosol. (2R,3S)-3-methylmalate:NAD+ oxidoreductase, encoded by 882875.3.3025.peg.
- 2-Oxobutanoate + Hydroxy ethyl Thiamin diphosphate <-> (S)-2-Aceto-2-hydroxybutanoate + Thiamine diphosphate in the cytosol. (S)-2-Aceto-2-hydroxybutanoate pyruvate-lyase (carboxylating) (EC 2.2.1.6), encoded by 882875.3.3028_6.peg or 882875.3.3029_7.peg or 882875.3.4_6.peg or 882875.3.4030_7.peg or 882875.3.4031_6.peg or 882875.3.5_7.peg.
- (S)-2-Aceto-2-hydroxybutanoate <-> (R)-3-Hydroxy-3-methyl-2-oxopentanoate in the cytosol. (S)-2-Aceto-2-hydroxybutanoate isomerase (EC 1.1.1.86, 5.4.99.3), encoded by SEEE1566_RS23940.
- (R)-2,3-Dihydroxy-3-methylpentanoate + NADP+ <-> (R)-3-Hydroxy-3-methyl-2-oxopentanoate + H+ + NADPH in the cytosol. (R)-2,3-Dihydroxy-3-methylpentanoate:NADP+ oxidoreductase (EC 1.1.1.86), encoded by SEEE1566_RS23940.
- (S)-2-Aceto-2-hydroxybutanoate + H+ + NADPH <-> (R)-2,3-Dihydroxy-3-methylpentanoate + NADP+ in the cytosol. ketol-acid reductoisomerase (2-Acetolactate) (EC 1.1.1.86), encoded by 882875.3.12.peg.
- (R)-2,3-Dihydroxy-3-methylpentanoate -> 3-methyl-2-oxopentanoate + H2O in the cytosol. Dihydroxy-acid dehydratase (2,3-dihydroxy-3-methylpentanoate) (EC 4.2.1.9), encoded by 882875.3.7.peg or 882875.3.989.peg.
- H+ + Pyruvate + Thiamine diphosphate -> CO2 + Hydroxy ethyl Thiamin diphosphate in the cytosol. pyruvatethiamin diphosphate acetaldehydetransferase (EC 2.2.1.6), encoded by SEEE1566_RS27720 or ((SEEE1566_RS42685 or SEEE1566_RS23900 or SEEE1566_RS38070) and (SEEE1566_RS38075 or SEEE1566_RS23905 or SEEE1566_RS42680)) or SEEE1566_RS38260.
- (S)-2-Acetolactate + Thiamine diphosphate <-> Hydroxy ethyl Thiamin diphosphate + Pyruvate in the cytosol. 2-Acetolactate pyruvate-lyase (carboxylating) (EC 2.2.1.6), encoded by 882875.3.3028_6.peg or 882875.3.3029_7.peg or 882875.3.4_6.peg or 882875.3.4030_7.peg or 882875.3.4031_6.peg or 882875.3.5_7.peg.
- S-Acetyldihydrolipoamide + Thiamine diphosphate -> Hydroxy ethyl Thiamin diphosphate + lipoamide in the cytosol. Lipoamide synthase (EC 1.2.4.1), encoded by SEEE1566_RS38260.
- 3-Carboxy-2-hydroxy-4-methylpentanoate + NAD+ <-> 3-Carboxy-4-methyl-2-oxopentanoate + H+ + NADH in the cytosol. 3-isopropylmalate dehydrogenase (EC 1.1.1.85), encoded by 882875.3.3025.peg.
- 3-Carboxy-4-methyl-2-oxopentanoate + H+ -> 4-methyl-2-oxopentanoate + CO2 in the cytosol. 2-Oxo-4-methyl-3-carboxypentanoate decarboxylation (EC 1.1.1.85), no gene assigned.
- 3-Carboxy-2-hydroxy-4-methylpentanoate <-> 2-Isopropylmaleate + H2O in the cytosol. 3-isopropylmalate dehydratase (EC 4.2.1.33), encoded by 882875.3.1132_15.peg or 882875.3.1133_16.peg or 882875.3.3023_16.peg or 882875.3.3024_15.peg.
- 2-Isopropylmaleate + H2O <-> 3-Carboxy-3-hydroxy-4-methylpentanoate in the cytosol. 2-isopropylmalate hydratase (EC 4.2.1.33), encoded by 882875.3.1132_15.peg or 882875.3.1133_16.peg or 882875.3.3023_16.peg or 882875.3.3024_15.peg.
- (R)-2,3-Dihydroxy-3-methylbutanoate + NADP+ <-> (S)-2-Acetolactate + H+ + NADPH in the cytosol. ketol-acid reductoisomerase (2,3-dihydroxy-3-methylbutanoate) (EC 1.1.1.86), encoded by 882875.3.12.peg.
- (S)-2-Acetolactate <-> 2-Oxo-3-hydroxyisovalerate in the cytosol. (S)-2-Acetolactate isomerase (EC 5.4.99.3, 1.1.1.86), encoded by 882875.3.12.peg.
- (R)-2,3-Dihydroxy-3-methylbutanoate + NADP+ <-> 2-Oxo-3-hydroxyisovalerate + H+ + NADPH in the cytosol. ketol-acid reductoisomerase (2,3-dihydroxy-3-methylbutanoate) (EC 1.1.1.86), encoded by 882875.3.12.peg.
- 2-methylacetoacetyl-CoA(4-) + CoA -> Acetyl-CoA + Propanoyl-CoA in the cytosol. 2-Methylacetyl-CoA thiolase (EC 2.3.1.16), encoded by SEEE1566_RS24665 or SEEE1566_RS27615.
- CoA + NAD+ + Propanal -> H+ + NADH + Propanoyl-CoA in the cytosol. methylmalonate-semialdehyde dehydrogenase (propanol) (EC 1.2.1.27), encoded by SEEE1566_RS44955.

Genes: SEEE1566_RS23940, SEEE1566_RS36580, 882875.3.3026.peg, 882875.3.3028_6.peg, 882875.3.3029_7.peg, 882875.3.4_6.peg, 882875.3.4030_7.peg, 882875.3.4031_6.peg, 882875.3.5_7.peg, SEEE1566_RS27720, SEEE1566_RS42685, SEEE1566_RS23900, SEEE1566_RS38070, SEEE1566_RS38075, SEEE1566_RS23905, SEEE1566_RS42680, SEEE1566_RS38260, SEEE1566_RS29175, 882875.3.12.peg, 882875.3.7.peg, 882875.3.989.peg, SEEE1566_RS27610, SEEE1566_RS24670, 882875.3.6_18.peg, 882875.3.3025.peg, 882875.3.1132_15.peg, 882875.3.1133_16.peg, 882875.3.3023_16.peg, 882875.3.3024_15.peg, SEEE1566_RS24665, SEEE1566_RS27615, SEEE1566_RS44955, 882875.3.841.peg